A KEGG organism pathway
Organism: Alteromonas australica DE170 (Prokaryotes > Bacteria > other Gammaproteobacteria > Alteromonas)
The steps and any description are KEGG's general ones. This genome's genes are matched to them by orthology.

[Genes]
- rpoB (EP12_01965): DNA-directed RNA polymerase subunit beta [K03043; EC 2.7.7.6]
- rpoB (EP12_18000): DNA-directed RNA polymerase subunit beta [K03043; EC 2.7.7.6]
- EP12_01970: DNA-directed RNA polymerase subunit beta' [K03046; EC 2.7.7.6]
- EP12_17420: DNA-directed RNA polymerase subunit alpha [K03040; EC 2.7.7.6]
- rpoZ (EP12_00645): DNA-directed RNA polymerase subunit omega [K03060; EC 2.7.7.6]

This pathway is RNA polymerase - Alteromonas australica DE170.
KEGG pathway aaus03020
Class: Genetic Information Processing > Transcription
